One subsystem of The Consensus Genome-Scale Metabolic Model of Yeast (hongzhonglu/digital_cell_course), a genome-scale metabolic model of Saccharomyces cerevisiae S288C: 12 reactions and 55 genes.

1. ATP synthase, EC 3.6.3.14
   ADP [mitochondrion] + 3 H+ [cytoplasm] + phosphate [mitochondrion] → ATP [mitochondrion] + 2 H+ [mitochondrion] + H2O [mitochondrion]
   Genes: ATP8 [Q0080] and ATP6 [Q0085] and OLI1 [Q0130] and ATP1 [YBL099W] and ATP3 [YBR039W] and ATP16 [YDL004W] and ATP5 [YDR298C] and ATP17 [YDR377W] and ATP2 [YJR121W] and ATP7 [YKL016C] and ATP14 [YLR295C] and ATP18 [YML081C-A] and ATP4 [YPL078C] and ATP15 [YPL271W] and TIM11 [YDR322C-A] and ATP20 [YPR020W] and ATP19 [YOL077W-A]
   Evidence: PMID 6223276, 10576729

2. inorganic diphosphatase, EC 3.6.1.1
   diphosphate + H2O → H+ + 2 phosphate  (cytoplasm)
   Genes: IPP1 [YBR011C]
   Evidence: PMID 8224193

3. inorganic diphosphatase, EC 3.6.1.1
   diphosphate + H2O → H+ + 2 phosphate  (mitochondrion)
   Genes: PPA2 [YMR267W]
   Evidence: PMID 1648084

4. NADH dehydrogenase, cytosolic/mitochondrial, EC 1.6.5.9
   H+ [cytoplasm] + NADH [cytoplasm] + ubiquinone-6 [mitochondrion] → NAD [cytoplasm] + ubiquinol-6 [mitochondrion]
   Genes: NDE2 [YDL085W] or NDE1 [YMR145C]
   Evidence: PMID 9733747

5. NADH:ubiquinone oxidoreductase, EC 1.6.5.9
   H+ + NADH + ubiquinone-6 → NAD + ubiquinol-6  (mitochondrion)
   Genes: NDI1 [YML120C]

6. polyphosphate polymerase, c, EC 2.7.4.1
   2 ATP [cytoplasm] + H2O [cytoplasm] → 2 ADP [cytoplasm] + H+ [cytoplasm] + polyphosphate [vacuole]
   Genes: VTC4 [YJL012C]
   Note: Volatile esters and polyphosphate curation (PR #337)

7. polyphosphate phosphohydrolase, v, EC 3.6.1.10, 3.6.1.11
   H2O + polyphosphate ⇌ H+ + 2 phosphate  (vacuole)
   Genes: PPX1 [YHR201C] or PPN1 [YDR452W]
   Note: Volatile esters and polyphosphate curation (PR #337)

8. polyphosphate phosphohydrolase, m, EC 3.6.1.10, 3.6.1.11
   H2O + polyphosphate ⇌ H+ + 2 phosphate  (mitochondrion)
   Genes: PPX1 [YHR201C] or PPN1 [YDR452W]
   Note: Volatile esters and polyphosphate curation (PR #337)

9. polyphosphate phosphohydrolase, n, EC 3.6.1.10, 3.6.1.11
   H2O + polyphosphate ⇌ H+ + 2 phosphate  (nucleus)
   Genes: PPX1 [YHR201C] or PPN1 [YDR452W]
   Note: Volatile esters and polyphosphate curation (PR #337)

10. ferrocytochrome-c:oxygen oxidoreductase, EC 1.9.3.1
   ferrocytochrome c [mitochondrion] + 1.266 H+ [mitochondrion] + 0.25 oxygen [mitochondrion] → ferricytochrome c [mitochondrion] + 0.633 H+ [cytoplasm] + 0.5 H2O [mitochondrion]
   Genes: (COX1 [Q0045] and COX2 [Q0250] and COX3 [Q0275] and COX9 [YDL067C] and CYC7 [YEL039C] and COX4 [YGL187C] and COX13 [YGL191W] and COX6 [YHR051W] and COX5B [YIL111W] and COX12 [YLR038C] and COX8 [YLR395C] and COX7 [YMR256C]) or (COX1 [Q0045] and COX2 [Q0250] and COX3 [Q0275] and COX9 [YDL067C] and CYC7 [YEL039C] and COX4 [YGL187C] and COX13 [YGL191W] and COX6 [YHR051W] and COX12 [YLR038C] and COX8 [YLR395C] and COX7 [YMR256C] and COX5A [YNL052W]) or (COX1 [Q0045] and COX2 [Q0250] and COX3 [Q0275] and COX9 [YDL067C] and COX4 [YGL187C] and COX13 [YGL191W] and COX6 [YHR051W] and COX5B [YIL111W] and CYC1 [YJR048W] and COX12 [YLR038C] and COX8 [YLR395C] and COX7 [YMR256C]) or (COX1 [Q0045] and COX2 [Q0250] and COX3 [Q0275] and COX9 [YDL067C] and COX4 [YGL187C] and COX13 [YGL191W] and COX6 [YHR051W] and CYC1 [YJR048W] and COX12 [YLR038C] and COX8 [YLR395C] and COX7 [YMR256C] and COX5A [YNL052W]) or (COX1 [Q0045] and COX2 [Q0250] and COX3 [Q0275] and COX9 [YDL067C] and COX23 [YHR116W] and COX20 [YDR231C] and COX18 [YGR062C] and COX16 [YJL003W] and COX11 [YPL132W] and COX19 [YLL018C-A])
   Evidence: PMID 21964735
   Note: MetaNetX ID curated (PR #220)

11. ubiquinol:ferricytochrome c reductase, EC 1.10.2.2
   2 ferricytochrome c [mitochondrion] + 1.266 H+ [mitochondrion] + ubiquinol-6 [mitochondrion] → 2 ferrocytochrome c [mitochondrion] + 2.532 H+ [cytoplasm] + ubiquinone-6 [mitochondrion]
   Genes: (COB [Q0105] and COR1 [YBL045C] and QCR7 [YDR529C] and RIP1 [YEL024W] and CYC7 [YEL039C] and QCR6 [YFR033C] and QCR9 [YGR183C] and QCR10 [YHR001W-A] and QCR8 [YJL166W] and CYT1 [YOR065W] and QCR2 [YPR191W]) or (COB [Q0105] and COR1 [YBL045C] and QCR7 [YDR529C] and RIP1 [YEL024W] and QCR6 [YFR033C] and QCR9 [YGR183C] and QCR10 [YHR001W-A] and QCR8 [YJL166W] and CYC1 [YJR048W] and CYT1 [YOR065W] and QCR2 [YPR191W])

12. thiosulfate:ferricytochrome-c oxidoreductase, EC 1.8.2.2
   2 ferricytochrome c [mitochondrion] + 2 thiosulfate [cytoplasm] ⇌ 2 ferrocytochrome c [mitochondrion] + tetrathionate [cytoplasm]
   Note: added after the Biolog update (PR #149); R00029;tetrathionate_S Source | MetaNetX ID curated (PR #220) | KEGG ID curated (PR #220) | model.S(2597,3743) curated (PR #222) | model.S(2598,3743) curated (PR #222)

Subsystem: Oxidative phosphorylation